One subsystem of Lactobacillus casei LcY (Tjmoutinho/Lactobacillus), a genome-scale metabolic model of Lacticaseibacillus casei LcY: 52 reactions and 39 genes.
The model file names no subsystems; reactions are grouped by the subsystem or pathway that their identifiers have in BiGG, VMH, KEGG or MetaCyc, so a group may be only a fragment of its pathway.

1. ATP phosphohydrolase (protein-secreting), EC 3.6.1.15, 3.6.1.3, 3.6.1.5
   H2O + ATP => ADP + Phosphate + H+  (cytosol)
   Genes: 1321951_._5_._peg_._2101 or 1321951_._5_._peg_._2758

2. guanosine-3',5'-bis(diphosphate) 3'-diphosphohydrolase, EC 3.1.7.2
   H2O + Guanosine 3',5'-bis(diphosphate) => PPi + GDP  (cytosol)
   Genes: 1321951_._5_._peg_._1699

3. ATP:AMP phosphotransferase, EC 2.7.4.3
   ATP + AMP + H+ <=> 2 ADP  (cytosol)
   Genes: 1321951_._5_._peg_._2617

4. 2'-Deoxyguanosine 5'-triphosphate:oxydized-thioredoxin 2'-oxidoreductase, EC 1.17.4.2
   GTP + trdrd => H2O + dGTP + trdox  (cytosol)
   Genes: 1321951_._5_._peg_._128

5. ATP:dGDP phosphotransferase, EC 2.7.4.6
   ATP + dGDP <=> ADP + dGTP  (cytosol)
   Genes: 1321951_._5_._peg_._826

6. ATP:deoxyguanosine 5'-phosphotransferase, EC 2.7.1.113
   ATP + Deoxyguanosine <=> ADP + H+ + dGMP  (cytosol)
   Genes: (1321951_._5_._peg_._1363 and 1321951_._5_._peg_._1363) or 1321951_._5_._peg_._1363

7. ATP:(d)GMP phosphotransferase, EC 2.7.4.12, 2.7.4.8
   ATP + H+ + dGMP <=> ADP + dGDP  (cytosol)
   Genes: 1321951_._5_._peg_._1790 or 1321951_._5_._peg_._1790

8. 5-phosphoribosylamine:diphosphate phospho-alpha-D-ribosyltransferase (glutamate-amidating), EC 2.4.2.14
   H2O + L-Glutamine + PRPP => PPi + L-Glutamate + H+ + 5-Phosphoribosylamine  (cytosol)
   Genes: 1321951_._5_._peg_._1913 or 1321951_._5_._peg_._81

9. 5-Phospho-D-ribosylamine:glycine ligase (ADP-forming), EC 6.3.4.13
   ATP + Glycine + 5-Phosphoribosylamine => ADP + Phosphate + H+ + GAR  (cytosol)
   Genes: 1321951_._5_._peg_._1909

10. 10-Formyltetrahydrofolate:5'-phosphoribosylglycinamide formyltransferase, EC 2.1.2.2
   10-Formyltetrahydrofolate + GAR <=> H+ + Tetrahydrofolate + N-Formyl-GAR  (cytosol)
   Genes: 1321951_._5_._peg_._1911 or 1321951_._5_._peg_._1911

11. 10-Formyltetrahydrofolate:5'-phosphoribosyl-5-amino-4-imidazolecarboxamide formyltransferase, EC 2.1.2.3
   10-Formyltetrahydrofolate + AICAR <=> Tetrahydrofolate + FAICAR  (cytosol)
   Genes: 1321951_._5_._peg_._1910 and 1321951_._5_._peg_._1910

12. IMP 1,2-hydrolase (decyclizing), EC 2.1.2.3, 3.5.4.10
   H2O + IMP <=> FAICAR  (cytosol)
   Genes: 1321951_._5_._peg_._1910 and 1321951_._5_._peg_._1910

13. 5'-Phosphoribosylformylglycinamide:L-glutamine amido-ligase (ADP-forming), EC 6.3.5.3
   H2O + ATP + L-Glutamine + N-Formyl-GAR => ADP + Phosphate + L-Glutamate + H+ + 5'-Phosphoribosylformylglycinamidine  (cytosol)
   Genes: 1321951_._5_._peg_._1914 and 1321951_._5_._peg_._1915 and 1321951_._5_._peg_._1916

14. 2-(Formamido)-N1-(5-phosphoribosyl)acetamidine cyclo-ligase (ADP-forming), EC 6.3.3.1
   ATP + 5'-Phosphoribosylformylglycinamidine <=> ADP + Phosphate + H+ + AIR  (cytosol)
   Genes: 1321951_._5_._peg_._1912 or 1321951_._5_._peg_._1912

15. ATP:GDP phosphotransferase, EC 2.7.4.6
   ATP + GDP <=> ADP + GTP  (cytosol)
   Genes: 1321951_._5_._peg_._826

16. guanosine:phosphate alpha-D-ribosyltransferase, EC 2.4.2.1, 2.4.2.15
   Phosphate + Guanosine <=> Guanine + Ribose 1-phosphate  (cytosol)
   Genes: 1321951_._5_._peg_._278

17. GMP:diphosphate 5-phospho-alpha-D-ribosyltransferase, EC 2.4.2.22, 2.4.2.7, 2.4.2.8
   PRPP + Guanine => PPi + H+ + GMP  (cytosol)
   Genes: 1321951_._5_._peg_._2662

18. inosine-5'-phosphate:NADP+ oxidoreductase (aminating), EC 1.6.6.8, 1.7.1.7
   NADPH + 2 H+ + GMP => NADP + NH3 + IMP  (cytosol)
   Genes: 1321951_._5_._peg_._1006

19. IMP:L-aspartate ligase (GDP-forming), EC 6.3.4.4
   GTP + L-Aspartate + IMP => Phosphate + GDP + 2 H+ + Adenylosuccinate  (cytosol)
   Genes: 1321951_._5_._peg_._119

20. N6-(1,2-dicarboxyethyl)AMP AMP-lyase (fumarate-forming), EC 4.3.2.2
   Adenylosuccinate <=> AMP + Fumarate  (cytosol)
   Genes: 1321951_._5_._peg_._1274 or 1321951_._5_._peg_._1274

21. 1-(5'-Phosphoribosyl)-5-amino-4-(N-succinocarboxamide)-imidazole AMP-lyase, EC 4.3.2.2
   SAICAR <=> H+ + Fumarate + AICAR  (cytosol)
   Genes: 1321951_._5_._peg_._1274 or 1321951_._5_._peg_._1274

22. IMP:NAD+ oxidoreductase, EC 1.1.1.205
   H2O + NAD + IMP <=> NADH + H+ + XMP  (cytosol)
   Genes: 1321951_._5_._peg_._213

23. ATP:GMP phosphotransferase, EC 2.7.4.8
   ATP + H+ + GMP <=> ADP + GDP  (cytosol)
   Genes: 1321951_._5_._peg_._1790 or 1321951_._5_._peg_._1790

24. Deoxyguanosine:orthophosphate ribosyltransferase, EC 2.4.2.1, 2.4.2.4
   Phosphate + Deoxyguanosine <=> Guanine + deoxyribose-1-phosphate  (cytosol)
   Genes: 1321951_._5_._peg_._278

25. Guanine aminohydrolase, EC 3.5.4.3
   H2O + H+ + Guanine => NH3 + XAN  (cytosol)
   Genes: 1321951_._5_._peg_._1294 or 1321951_._5_._peg_._2345

26. XMP:pyrophosphate phosphoribosyltransferase, EC 2.4.2.22, 2.4.2.8
   PRPP + XAN => PPi + H+ + XMP  (cytosol)
   Genes: 1321951_._5_._peg_._2662 or 1321951_._5_._peg_._1271

27. Xanthosine:orthophosphate ribosyltransferase, EC 2.4.2.-, 2.4.2.1
   Phosphate + Xanthosine <=> XAN + Ribose 1-phosphate  (cytosol)
   Genes: 1321951_._5_._peg_._278

28. inosine:phosphate alpha-D-ribosyltransferase, EC 2.4.2.1, 2.4.2.15
   Phosphate + Inosine <=> HYXN + Ribose 1-phosphate  (cytosol)
   Genes: 1321951_._5_._peg_._278

29. IMP:diphosphate phospho-D-ribosyltransferase, EC 2.4.2.8
   PRPP + HYXN => PPi + H+ + IMP  (cytosol)
   Genes: 1321951_._5_._peg_._2662

30. Deoxyinosine:orthophosphate ribosyltransferase, EC 2.4.2.1, 2.4.2.4
   Phosphate + Deoxyinosine <=> HYXN + deoxyribose-1-phosphate  (cytosol)
   Genes: 1321951_._5_._peg_._278

31. Deoxyadenosine:orthophosphate ribosyltransferase, EC 2.4.2.1
   Phosphate + Deoxyadenosine <=> Adenine + deoxyribose-1-phosphate  (cytosol)
   Genes: 1321951_._5_._peg_._278

32. AMP:diphosphate phospho-D-ribosyltransferase, EC 2.4.2.7, 2.4.2.8
   PRPP + Adenine => PPi + AMP + H+  (cytosol)
   Genes: 1321951_._5_._peg_._1716

33. Adenosine:phosphate alpha-D-ribosyltransferase, EC 2.4.2.1
   Phosphate + Adenosine <=> Adenine + Ribose 1-phosphate  (cytosol)
   Genes: 1321951_._5_._peg_._278

34. urate-3-ribonucleoside:phosphate D-ribosyltransferase, EC 2.4.2.16
   Phosphate + Urate-3-ribonucleoside <=> Urate + Ribose 1-phosphate  (cytosol)
   Genes: 1321951_._5_._peg_._2344

35. 1-(5-Phosphoribosyl)-5-amino-4-carboxyimidazole:L-aspartate ligase (ADP-forming), EC 6.3.2.6
   ATP + L-Aspartate + 5'-Phosphoribosyl-4-carboxy-5-aminoimidazole => ADP + Phosphate + H+ + SAICAR  (cytosol)
   Genes: 1321951_._5_._peg_._1917 or 1321951_._5_._peg_._1912

36. ATP:IDP phosphotransferase, EC 2.7.4.6
   ATP + IDP <=> ADP + ITP  (cytosol)
   Genes: 1321951_._5_._peg_._826

37. ADPribose ribophosphohydrolase, EC 3.6.1.-, 3.6.1.13, 3.6.1.21
   H2O + ADPribose => AMP + 2 H+ + ribose-5-phosphate  (cytosol)
   Genes: 1321951_._5_._peg_._1453 or 1321951_._5_._peg_._1601

38. ATP:deoxyadenosine 5'-phosphotransferase, EC 2.7.1.76
   ATP + Deoxyadenosine <=> ADP + H+ + dAMP  (cytosol)
   Genes: 1321951_._5_._peg_._1363 and 1321951_._5_._peg_._1363

39. ATP:dAMP phosphotransferase, EC 2.7.4.11, 2.7.4.3
   ATP + H+ + dAMP <=> ADP + dADP  (cytosol)
   Genes: 1321951_._5_._peg_._2617

40. ATP:dADP phosphotransferase, EC 2.7.4.6
   ATP + dADP <=> ADP + dATP  (cytosol)
   Genes: 1321951_._5_._peg_._826

41. 2'-Deoxyadenosine 5'-diphosphate:oxidized-thioredoxin 2'-oxidoreductase, EC 1.17.4.1
   ADP + trdrd => H2O + dADP + trdox  (cytosol)
   Genes: 1321951_._5_._peg_._1634 and 1321951_._5_._peg_._1635 and 1321951_._5_._peg_._835

42. ATP:GTP 3'-diphosphotransferase, EC 2.7.6.5
   ATP + GTP <=> AMP + 2 H+ + Guanosine 5'-triphosphate,3'-diphosphate  (cytosol)
   Genes: 1321951_._5_._peg_._1699 or 1321951_._5_._peg_._997

43. ATP diphosphate-lyase (cyclizing; 3',5'-cyclic-AMP-forming), EC 4.6.1.1
   ATP => PPi + H+ + cAMP  (cytosol)
   Genes: 1321951_._5_._peg_._996 or 1321951_._5_._peg_._996

44. 2',3'-Cyclic AMP 3'-nucleotidohydrolase, EC 3.1.4.16
   H2O + 2',3'-Cyclic AMP => H+ + 3'-AMP  (cytosol)
   Genes: 1321951_._5_._peg_._1517

45. 2',3'-Cyclic GMP 3'-nucleotidohydrolase, EC 3.1.4.16
   H2O + 2',3'-Cyclic GMP => H+ + Gp  (cytosol)
   Genes: 1321951_._5_._peg_._1517

46. ATP:adenosine 5'-phosphotransferase, EC 2.7.1.20, 2.7.1.74
   ATP + Adenosine <=> ADP + AMP + H+  (cytosol)
   Genes: 1321951_._5_._peg_._1871

47. 2'-Deoxyguanosine 5'-diphosphate:oxidized-thioredoxin 2'-oxidoreductase, EC 1.17.4.1
   GDP + trdrd => H2O + dGDP + trdox  (cytosol)
   Genes: 1321951_._5_._peg_._1634 and 1321951_._5_._peg_._1635 and 1321951_._5_._peg_._835

48. 5-Hydroxyisourate amidohydrolase, EC 3.5.2.17
   H2O + 5-Hydroxyisourate => H+ + 5-Hydroxy-2-oxo-4-ureido-2,5-dihydro-1H-imidazole-5-carboxylate  (cytosol)
   Genes: 1321951_._5_._peg_._1619

49. rxn04457
   5-Hydroxy-2-oxo-4-ureido-2,5-dihydro-1H-imidazole-5-carboxylate => CO2 + (R)-Allantoin  (cytosol)

50. Deoxyadenosine aminohydrolase, EC 3.5.4.4
   H2O + H+ + Deoxyadenosine => NH3 + Deoxyinosine  (cytosol)
   Genes: 1321951_._5_._peg_._2345

51. Adenosine aminohydrolase, EC 3.5.4.4
   H2O + H+ + Adenosine => NH3 + Inosine  (cytosol)
   Genes: 1321951_._5_._peg_._2345

52. 2'-Deoxyadenosine 5'-triphosphate:oxydized-thioredoxin 2'-oxidoreductase, EC 1.17.4.2
   ATP + trdrd => H2O + dATP + trdox  (cytosol)
   Genes: 1321951_._5_._peg_._128

Subsystem: Purine metabolism